One subsystem of KBase model GCF_000009905.1, a genome-scale metabolic model of Symbiobacterium thermophilum IAM 14863: 9 reactions and 11 genes.
The model file names no subsystems; reactions are grouped by the subsystem or pathway that their identifiers have in BiGG, VMH, KEGG or MetaCyc, so a group may be only a fragment of its pathway.

1. (S)-malate:NAD+ oxidoreductase, EC 1.1.1.299, 1.1.1.37
   NAD + L-Malate <=> NADH + Oxaloacetate + H+  (cytosol)
   Genes: STH_RS12650

2. acetyl-CoA:oxaloacetate C-acetyltransferase (thioester-hydrolysing), EC 2.3.3.1, 2.3.3.16, 2.3.3.3
   H2O + Acetyl-CoA + Oxaloacetate => CoA + H+ + Citrate  (cytosol)
   Genes: STH_RS12645

3. citrate hydro-lyase (cis-aconitate-forming), EC 4.2.1.3, 4.2.1.4
   Citrate <=> H2O + cis-Aconitate  (cytosol)
   Genes: STH_RS15725

4. isocitrate hydro-lyase (cis-aconitate-forming), EC 4.2.1.3
   Isocitrate <=> H2O + cis-Aconitate  (cytosol)
   Genes: STH_RS15725

5. Succinate:CoA ligase (ADP-forming), EC 6.2.1.5
   ATP + CoA + Succinate <=> ADP + Phosphate + Succinyl-CoA  (cytosol)
   Genes: STH_RS12600 and STH_RS12595

6. Isocitrate:NAD+ oxidoreductase (decarboxylating), EC 1.1.1.286, 1.1.1.41
   NAD + Isocitrate => NADH + CO2 + 2-Oxoglutarate  (cytosol)
   Genes: STH_RS09775

7. (S)-malate hydro-lyase (fumarate-forming), EC 4.2.1.2
   L-Malate <=> H2O + Fumarate  (cytosol)
   Genes: STH_RS12615 and STH_RS13140 and STH_RS13135 and STH_RS12610

8. Isocitrate:NADP+ oxidoreductase (decarboxylating), EC 1.1.1.42
   NADP + Isocitrate <=> NADPH + H+ + Oxalosuccinate  (cytosol)
   Genes: STH_RS12655

9. oxalosuccinate carboxy-lyase (2-oxoglutarate-forming), EC 1.1.1.42, 4.1.1.-
   H+ + Oxalosuccinate => CO2 + 2-Oxoglutarate  (cytosol)
   Genes: STH_RS12655

Subsystem: Citrate cycle (TCA cycle)